Lreu_lpuph (Lactobacillus_reuteri_MM41A_GEM): Exchange and demand reactions
Organism: Limosilactobacillus reuteri
105 reactions.

Boundary reactions, extracellular space, leaves the system: 2 Aminoethyl phosphonate; 2 hydroxy 3 methyl butanoate; 2 hydroxy 3 methyl pentanoate; L 2 hydroxyisocaproate; 2 methyl butanoic acid; 2 methylbutyraldehyde; 2 methylpropanoic acid; 3 methylbutanoic acid; 3 methylbutanal; 4-Aminobutanoate; Acetate; Acetaldehyde; N Acetyl D galactosamine; N-Acetyl-D-glucosamine; N-Acetyl-D-mannosamine; R Acetoin; 2-Oxoglutarate; D-Alanine; L-Asparagine; R R 2 3 Butanediol; Benzaldehyde; Cellobiose; Methanethiol; Choline; Citrate; Diacetyl; Ethanol; Folate; Formate; D-Fructose; D-Galactose; Galactitol; Glycolaldehyde; D-Gluconate; L-Glutamine; Glycine betaine; Glycerol 3-phosphate; Glycerol; Hydrogen sulfide; Hypoxanthine; L-Lactate; Lactose; D-Mannose; D-Methionine; D-Mannitol; NMN; O2; L Ornithine; Phenylacetaldehyde; Phenylethyl alcohol; Diphosphate; L-Proline; Putrescine; Pyruvate; D-Ribose; D-Sorbitol; D-Serine; Sulfate; Spermidine; Succinate; Sucrose; Trehalose; L-Tyrosine.

Boundary reactions, extracellular space, both ways: 4-Aminobenzoate; L-Aspartate; CO2; Fe2+; Iron (Fe3+); Guanine; H2O; H+; Inosine; Mn2+; Nicotinate; Ammonium; Orotate; L-Phenylalanine; Phosphate; (R)-Pantothenate; Riboflavin; Thiamin; Uracil; Xanthine; Zinc.

Boundary reactions, default, both ways: Adenine; Thymidine.

Boundary reactions, extracellular space, enters the system: L-Alanine; L-Arginine; L-Cysteine; D-Glucose; L-Glutamate; Glycine; L-Histidine; L-Isoleucine; L-Leucine; L-Lysine; L-Methionine; L-Serine; L-Threonine; L-Valine.

Boundary reactions, default, leaves the system: Dihydroxyacetone; Deoxyribose; L-Malate; Maltose.

Boundary reactions, extracellular space, closed by default: L-Tryptophan.